# Fatty acid metabolism - Saccharolobus islandicus Y.G.57.14
KEGG pathway siy01212
Organism: Saccharolobus islandicus Y.G.57.14 (Prokaryotes > Archaea > Thermoproteota > Saccharolobus)
Projected from a reference pathway through KEGG orthologs, so not all of it need apply to this organism.
Class: Pathway map

beta-Oxidation (module M00087, partly present)
1) Palmitoyl-CoA => trans-Hexadec-2-enoyl-CoA. Palmitoyl-CoA + FAD <=> trans-Hexadec-2-enoyl-CoA + FADH2 (R01279, EC 1.3.8.7). Catalysed by acyl-CoA dehydrogenase: YG5714_2354.
2) trans-Hexadec-2-enoyl-CoA <=> (S)-3-Hydroxyhexadecanoyl-CoA. (S)-3-Hydroxyhexadecanoyl-CoA <=> trans-Hexadec-2-enoyl-CoA + H2O (R04738, EC 4.2.1.17). Catalysed by enoyl-CoA hydratase: YG5714_2864.
3) (S)-3-Hydroxyhexadecanoyl-CoA <=> 3-Oxopalmitoyl-CoA. Reaction R04737. No gene is listed for this step.
4) 3-Oxopalmitoyl-CoA <=> Tetradecanoyl-CoA + Acetyl-CoA. Tetradecanoyl-CoA + Acetyl-CoA <=> CoA + 3-Oxopalmitoyl-CoA (R03991, EC 2.3.1.16). Catalysed by acetyl-CoA acyltransferase: YG5714_0290.
5) Tetradecanoyl-CoA => trans-Tetradec-2-enoyl-CoA. Tetradecanoyl-CoA + FAD <=> trans-Tetradec-2-enoyl-CoA + FADH2 (R03990, EC 1.3.8.7). Catalysed by acyl-CoA dehydrogenase: YG5714_2354.
6) trans-Tetradec-2-enoyl-CoA <=> (S)-3-Hydroxytetradecanoyl-CoA. (S)-3-Hydroxytetradecanoyl-CoA <=> trans-Tetradec-2-enoyl-CoA + H2O (R04740, EC 4.2.1.17). Catalysed by enoyl-CoA hydratase: YG5714_2864.
7) (S)-3-Hydroxytetradecanoyl-CoA <=> 3-Oxotetradecanoyl-CoA. Reaction R04739. No gene is listed for this step.
8) 3-Oxotetradecanoyl-CoA <=> Lauroyl-CoA + Acetyl-CoA. Lauroyl-CoA + Acetyl-CoA <=> CoA + 3-Oxotetradecanoyl-CoA (R03858, EC 2.3.1.16). Catalysed by acetyl-CoA acyltransferase: YG5714_0290.
9) Lauroyl-CoA => 2-trans-Dodecenoyl-CoA. Lauroyl-CoA + FAD <=> 2-trans-Dodecenoyl-CoA + FADH2 (R03857, EC 1.3.8.7). Catalysed by acyl-CoA dehydrogenase: YG5714_2354.
10) 2-trans-Dodecenoyl-CoA <=> (S)-3-Hydroxydodecanoyl-CoA. (S)-3-Hydroxydodecanoyl-CoA <=> 2-trans-Dodecenoyl-CoA + H2O (R04170, EC 4.2.1.17). Catalysed by enoyl-CoA hydratase: YG5714_2864.
11) (S)-3-Hydroxydodecanoyl-CoA <=> 3-Oxododecanoyl-CoA. Reaction R04741. No gene is listed for this step.
12) 3-Oxododecanoyl-CoA <=> Decanoyl-CoA + Acetyl-CoA. Decanoyl-CoA + Acetyl-CoA <=> CoA + 3-Oxododecanoyl-CoA (R04742, EC 2.3.1.16). Catalysed by acetyl-CoA acyltransferase: YG5714_0290.
13) Decanoyl-CoA => trans-Dec-2-enoyl-CoA. Decanoyl-CoA + FAD <=> trans-Dec-2-enoyl-CoA + FADH2 (R04754, EC 1.3.8.7). Catalysed by acyl-CoA dehydrogenase: YG5714_2354.
14) trans-Dec-2-enoyl-CoA <=> (S)-Hydroxydecanoyl-CoA. (S)-Hydroxydecanoyl-CoA <=> trans-Dec-2-enoyl-CoA + H2O (R04744, EC 4.2.1.17). Catalysed by enoyl-CoA hydratase: YG5714_2864.
15) (S)-Hydroxydecanoyl-CoA <=> 3-Oxodecanoyl-CoA. Reaction R04743. No gene is listed for this step.
16) 3-Oxodecanoyl-CoA <=> Octanoyl-CoA + Acetyl-CoA. Octanoyl-CoA + Acetyl-CoA <=> CoA + 3-Oxodecanoyl-CoA (R03778, EC 2.3.1.16). Catalysed by acetyl-CoA acyltransferase: YG5714_0290.
17) Octanoyl-CoA => trans-Oct-2-enoyl-CoA. Octanoyl-CoA + FAD <=> trans-Oct-2-enoyl-CoA + FADH2 (R03777, EC 1.3.8.7). Catalysed by acyl-CoA dehydrogenase: YG5714_2354.
18) trans-Oct-2-enoyl-CoA <=> (S)-3-Hydroxyoctanoyl-CoA. (S)-3-Hydroxyoctanoyl-CoA <=> trans-Oct-2-enoyl-CoA + H2O (R04746, EC 4.2.1.17). Catalysed by enoyl-CoA hydratase: YG5714_2864.
19) (S)-3-Hydroxyoctanoyl-CoA <=> 3-Oxooctanoyl-CoA. Reaction R04745. No gene is listed for this step.
20) 3-Oxooctanoyl-CoA <=> Hexanoyl-CoA + Acetyl-CoA. Hexanoyl-CoA + Acetyl-CoA <=> CoA + 3-Oxooctanoyl-CoA (R04747, EC 2.3.1.16). Catalysed by acetyl-CoA acyltransferase: YG5714_0290.
21) Hexanoyl-CoA => trans-Hex-2-enoyl-CoA. Hexanoyl-CoA + FAD <=> trans-Hex-2-enoyl-CoA + FADH2 (R04751, EC 1.3.8.7). Catalysed by acyl-CoA dehydrogenase: YG5714_2354.
22) trans-Hex-2-enoyl-CoA <=> (S)-Hydroxyhexanoyl-CoA. (S)-Hydroxyhexanoyl-CoA <=> trans-Hex-2-enoyl-CoA + H2O (R04749, EC 4.2.1.17). Catalysed by enoyl-CoA hydratase: YG5714_2864.
23) (S)-Hydroxyhexanoyl-CoA <=> 3-Oxohexanoyl-CoA. Reaction R04748. No gene is listed for this step.
24) 3-Oxohexanoyl-CoA <=> Butanoyl-CoA + Acetyl-CoA. Acetyl-CoA + Butanoyl-CoA <=> CoA + 3-Oxohexanoyl-CoA (R01177, EC 2.3.1.16, 2.3.1.9). Catalysed by acetyl-CoA C-acetyltransferase: YG5714_0177, YG5714_0817, YG5714_1016, YG5714_1017, YG5714_1590, YG5714_2586, YG5714_2791, YG5714_2863; acetyl-CoA acyltransferase: YG5714_0290.
25) Butanoyl-CoA <=> Crotonoyl-CoA. Butanoyl-CoA + FAD <=> FADH2 + Crotonoyl-CoA (R01175, EC 1.3.8.7). Catalysed by acyl-CoA dehydrogenase: YG5714_2354.
26) Crotonoyl-CoA <=> (S)-3-Hydroxybutanoyl-CoA. (S)-3-Hydroxybutanoyl-CoA <=> Crotonoyl-CoA + H2O (R03026, EC 4.2.1.17). Catalysed by enoyl-CoA hydratase: YG5714_2864.
27) (S)-3-Hydroxybutanoyl-CoA <=> Acetoacetyl-CoA. Reaction R01975. No gene is listed for this step.
28) Acetoacetyl-CoA <=> Acetyl-CoA. 2 Acetyl-CoA <=> CoA + Acetoacetyl-CoA (R00238, EC 2.3.1.16, 2.3.1.9). Catalysed by acetyl-CoA C-acetyltransferase: YG5714_0177, YG5714_0817, YG5714_1016, YG5714_1017, YG5714_1590, YG5714_2586, YG5714_2791, YG5714_2863; acetyl-CoA acyltransferase: YG5714_0290.

Further reactions
  Acetoacetyl-[acp] => (3R)-3-Hydroxybutanoyl-[acyl-carrier protein]. (3R)-3-Hydroxybutanoyl-[acyl-carrier protein] + NADP+ <=> Acetoacetyl-[acp] + NADPH + H+ (R04533, EC 1.1.1.100). Catalysed by 3-oxoacyl-[acyl-carrier protein] reductase: YG5714_0088, YG5714_0102, YG5714_0293, YG5714_1234, YG5714_2385.
  3-Oxohexanoyl-[acp] => (3R)-3-Hydroxyhexanoyl-[acyl-carrier protein]. (3R)-3-Hydroxyhexanoyl-[acyl-carrier protein] + NADP+ <=> 3-Oxohexanoyl-[acp] + NADPH + H+ (R04953, EC 1.1.1.100). Catalysed by 3-oxoacyl-[acyl-carrier protein] reductase: YG5714_0088, YG5714_0102, YG5714_0293, YG5714_1234, YG5714_2385.
  3-Oxooctanoyl-[acp] => (3R)-3-Hydroxyoctanoyl-[acyl-carrier protein]. (3R)-3-Hydroxyoctanoyl-[acyl-carrier protein] + NADP+ <=> 3-Oxooctanoyl-[acp] + NADPH + H+ (R04536, EC 1.1.1.100). Catalysed by 3-oxoacyl-[acyl-carrier protein] reductase: YG5714_0088, YG5714_0102, YG5714_0293, YG5714_1234, YG5714_2385.
  3-Oxodecanoyl-[acp] => (3R)-3-Hydroxydecanoyl-[acyl-carrier protein]. (3R)-3-Hydroxydecanoyl-[acyl-carrier protein] + NADP+ <=> 3-Oxodecanoyl-[acp] + NADPH (R04534, EC 1.1.1.100). Catalysed by 3-oxoacyl-[acyl-carrier protein] reductase: YG5714_0088, YG5714_0102, YG5714_0293, YG5714_1234, YG5714_2385.
  3-Oxododecanoyl-[acp] => (3R)-3-Hydroxydodecanoyl-[acyl-carrier protein]. (3R)-3-Hydroxydodecanoyl-[acyl-carrier protein] + NADP+ <=> 3-Oxododecanoyl-[acp] + NADPH + H+ (R04964, EC 1.1.1.100). Catalysed by 3-oxoacyl-[acyl-carrier protein] reductase: YG5714_0088, YG5714_0102, YG5714_0293, YG5714_1234, YG5714_2385.
  3-Oxotetradecanoyl-[acp] => (3R)-3-Hydroxytetradecanoyl-[acyl-carrier protein]. (3R)-3-Hydroxytetradecanoyl-[acyl-carrier protein] + NADP+ <=> 3-Oxotetradecanoyl-[acp] + NADPH + H+ (R04566, EC 1.1.1.100). Catalysed by 3-oxoacyl-[acyl-carrier protein] reductase: YG5714_0088, YG5714_0102, YG5714_0293, YG5714_1234, YG5714_2385.
  3-Oxohexadecanoyl-[acp] => (3R)-3-Hydroxypalmitoyl-[acyl-carrier protein]. (3R)-3-Hydroxypalmitoyl-[acyl-carrier protein] + NADP+ <=> 3-Oxohexadecanoyl-[acp] + NADPH + H+ (R04543, EC 1.1.1.100). Catalysed by 3-oxoacyl-[acyl-carrier protein] reductase: YG5714_0088, YG5714_0102, YG5714_0293, YG5714_1234, YG5714_2385.
  Hexadecanoic acid => Palmitoyl-CoA. ATP + Hexadecanoic acid + CoA <=> AMP + Palmitoyl-CoA + Diphosphate (R01280, EC 6.2.1.3). Catalysed by long-chain-fatty-acid---CoA ligase: YG5714_0837, YG5714_1850, YG5714_2432.
  3-Oxostearoyl-[acp] => (3R)-3-Hydroxyoctadecanoyl-[acyl-carrier protein]. 3-Oxostearoyl-[acp] + NADPH + H+ <=> (3R)-3-Hydroxyoctadecanoyl-[acyl-carrier protein] + NADP+ (R07763, EC 1.1.1.100). Catalysed by 3-oxoacyl-[acyl-carrier protein] reductase: YG5714_0088, YG5714_0102, YG5714_0293, YG5714_1234, YG5714_2385.

Modules complete in this genome
  beta-Oxidation, acyl-CoA synthesis (M00086)
